Path2Models BMID000000140353: Riboflavin metabolism
Organism: Lactobacillus casei (strain BL23)
4 reactions and 3 genes.
The model assigns no subsystems; reactions are grouped by the KEGG pathway of their KEGG reaction, so a group may be only a fragment of its pathway. Arrows are two-way because the pipeline did not curate directions.

1. ATP:FMN adenylyltransferase, EC 2.7.7.2
   H(+) + ATP + flavin mononucleotide ⇌ diphosphate(3-) + FAD  (intracellular)
   Genes: LCABL_17820

2. ATP:riboflavin 5'-phosphotransferase, EC 2.7.1.26
   H(+) + flavin mononucleotide + ADP ⇌ riboflavin + ATP  (intracellular)
   Genes: LCABL_17820 or MetaCyc_GCHL_1759_MONOMER

3. CTP:riboflavin 5'-phosphotransferase, EC 2.7.1.161
   H(+) + CDP + flavin mononucleotide ⇌ riboflavin + CTP(3-)  (intracellular)
   Genes: LCABL_17820

4. FMNH2:NADP+ oxidoreductase, EC 1.5.1.-, 1.5.1.29, 1.5.1.38, 1.5.1.39
   2 H(+) + flavin mononucleotide + NADPH ⇌ FMNH2 + NADP(+)  (intracellular)
   Genes: MetaCyc_GCHL_2068_MONOMER

Genes: LCABL_17820, MetaCyc_GCHL_1759_MONOMER, MetaCyc_GCHL_2068_MONOMER